A KEGG organism pathway
Organism: Gloeomargarita lithophora (Prokaryotes > Bacteria > Cyanobacteriota > Gloeomargarita)
The steps and any description are KEGG's general ones. This genome's genes are matched to them by orthology.

## Reactions
* Phenol => 4-Hydroxybenzoate. 4-Hydroxybenzoate <=> Phenol + CO2 (R01238, EC 4.1.1.61). Catalysed by flavin prenyltransferase: ubiX (GlitD10_0884).
* epsilon-Caprolactone => 6-Hydroxyhexanoic acid. epsilon-Caprolactone + H2O <=> 6-Hydroxyhexanoic acid (R03751, EC 3.1.1.17). Catalysed by gluconolactonase: GlitD10_1109.

Name of this pathway: Degradation of aromatic compounds - Gloeomargarita lithophora
KEGG pathway glt01220
Class: Pathway map

Microorganisms are known to be capable of degrading diverse chemical substances including man-made chemicals in the environment that are mostly aromatic compounds. This diagram illustrates combination patterns of reaction modules for biodegradation of aromatic compounds, consisting of three main types of ring dihydroxylation modules, followed by meta- or ortho-cleavage modules, together with an optional preprocessing module for converting methyl group to carboxyl group on the aromatic ring.
